pyrimidine deoxyribonucleotides de novo biosynthesis III in an organism or community that the file does not name
Subsystem of SRR22360828_bin.6 (ParkinsonLab/Chicken_microbiome), a genome-scale metabolic model of an organism or community that the file does not name. It holds 12 reactions and 1 gene.

reaction | equation | compartment | EC | gene rule | PMID
ATP:2'-deoxy-5-hydroxymethylcytidine-5'-diphosphate phosphotransferase | ATP + 2'-Deoxy-5-hydroxymethylcytidine-5'-diphosphate ⇌ ADP + 2'-Deoxy-5-hydroxymethylcytidine-5'-triphosphate | cytosol | 2.7.4.6 | k141_17382_2547_2987 | -
ATP:UDP phosphotransferase | ATP + UDP ⇌ ADP + UTP | cytosol | 2.7.4.6 | k141_17382_2547_2987 | -
ATP:GDP phosphotransferase | ATP + GDP ⇌ ADP + GTP | cytosol | 2.7.4.6 | k141_17382_2547_2987 | -
ATP:nucleoside-diphosphate phosphotransferase | ATP + NDP ⇌ ADP + NTP | cytosol | 2.7.4.6 | k141_17382_2547_2987 | -
ATP:CDP phosphotransferase | ATP + CDP ⇌ ADP + CTP | cytosol | 2.7.4.6 | k141_17382_2547_2987 | -
ATP:IDP phosphotransferase | ATP + IDP ⇌ ADP + ITP | cytosol | 2.7.4.6 | k141_17382_2547_2987 | -
ATP:dADP phosphotransferase | ATP + dADP ⇌ ADP + dATP | cytosol | 2.7.4.6 | k141_17382_2547_2987 | -
ATP:dGDP phosphotransferase | ATP + dGDP ⇌ ADP + dGTP | cytosol | 2.7.4.6 | k141_17382_2547_2987 | -
ATP:dTDP phosphotransferase | ATP + dTDP ⇌ ADP + TTP | cytosol | 2.7.4.6 | k141_17382_2547_2987 | -
ATP:dCDP phosphotransferase | ATP + dCDP ⇌ ADP + dCTP | cytosol | 2.7.4.6 | k141_17382_2547_2987 | -
ATP:dUDP phosphotransferase | ATP + dUDP ⇌ ADP + dUTP | cytosol | 2.7.4.6 | k141_17382_2547_2987 | -
ATP:dIDP phosphotransferase | ATP + dIDP ⇌ ADP + dITP | cytosol | 2.7.4.6 | k141_17382_2547_2987 | -